One subsystem of AGORA2 Helicobacter pylori Hp H 41, a genome-scale metabolic model of Helicobacter pylori Hp H 41, version 2.01: 20 reactions and 17 genes.
Reactions are grouped by the subsystem they have in other AGORA2 strains.

reaction | equation | compartment | EC | gene rule | PMID
arabinose isomerase | D-Arabinose <-> D-ribulose | cytoplasm | 5.3.1.3 | - | -
D-ribulokinase (reversible) | ATP + D-ribulose <-> ADP + H+ + D-ribulose 5-phosphate(2-) | cytoplasm | 2.7.1.16, 2.7.1.47 | AYS59_RS00830 or WP_000733553.1 | -
Ribulose 5-Phosphate 3-Epimerase | D-ribulose 5-phosphate(2-) <-> D-xylulose 5-phosphate(2-) | cytoplasm | 5.1.3.1 | AYS59_RS07790 or WP_000861401.1 | -
D-xylulose-5-phosphate:thiamin diphosphate glycolaldehydetransferase | H+ + Thiamine diphosphate + D-xylulose 5-phosphate(2-) <-> alpha,beta-Dihydroxyethyl-ThDP + Glyceraldehyde 3-phosphate | cytoplasm | - | WP_001881552.1 | -
Transaldolase | Glyceraldehyde 3-phosphate + Sedoheptulose 7-phosphate <-> D-Erythrose 4-phosphate + D-Fructose 6-phosphate | cytoplasm | 2.2.1.2 | 992046.3.1575_41.peg | -
Sedoheptulose 1,7-bisphosphate D-glyceraldehyde-3-phosphate-lyase | Sedoheptulose 1,7-bisphosphate <-> Dihydroxyacetone phosphate + D-Erythrose 4-phosphate | cytoplasm | 4.1.2.13 | AYS59_RS01170 | -
Transketolase | D-Erythrose 4-phosphate + D-xylulose 5-phosphate(2-) <-> D-Fructose 6-phosphate + Glyceraldehyde 3-phosphate | cytoplasm | 2.2.1.1 | 992046.3.427_42.peg | -
Transketolase | alpha-D-Ribose 5-phosphate + D-xylulose 5-phosphate(2-) <-> Glyceraldehyde 3-phosphate + Sedoheptulose 7-phosphate | cytoplasm | 2.2.1.1 | 992046.3.427_42.peg | -
Ribose-5-Phosphate Isomerase | alpha-D-Ribose 5-phosphate <-> D-ribulose 5-phosphate(2-) | cytoplasm | 5.3.1.6 | 992046.3.624_40.peg | -
beta-D-Glucose-6-phosphateNADP+ 1-oxoreductase | beta-D-glucose 6-phosphate + NADP+ <-> 6-phospho-D-glucono-1,5-lactone + H+ + NADPH | cytoplasm | 1.1.1.49 | 992046.3.1176_46.peg | -
Glucose 6-Phosphate Dehydrogenase | D-Glucose 6-phosphate + NADP+ <-> 6-phospho-D-glucono-1,5-lactone + H+ + NADPH | cytoplasm | 1.1.1.363, 1.1.1.49 | 992046.3.1176_46.peg | -
6-Phosphogluconolactonase | 6-phospho-D-glucono-1,5-lactone + H2O -> 6-Phospho-D-gluconate + H+ | cytoplasm | 3.1.1.31 | 992046.3.1177_31.peg | -
6-phosphogluconate dehydratase | 6-Phospho-D-gluconate -> 2-Dehydro-3-deoxy-D-gluconate 6-phosphate + H2O | cytoplasm | 4.2.1.12 | 992046.3.1175_2.peg | -
2-dehydro-3-deoxy-phosphogluconate aldolase | 2-Dehydro-3-deoxy-D-gluconate 6-phosphate -> Glyceraldehyde 3-phosphate + Pyruvate | cytoplasm | 4.1.2.14 | - | -
Glucose dehydrogenase (ubiquinone-8 as acceptor), periplasmatic | D-glucose [periplasm] + H2O [periplasm] + Ubiquinone-8 [cytoplasm] -> D-gluconate [periplasm] + H+ [periplasm] + Ubiquinol-8 [cytoplasm] | several | - | - | -
gluconokinase | ATP + D-gluconate -> 6-Phospho-D-gluconate + ADP + H+ | cytoplasm | 2.7.1.12 | - | -
ATP:Sedoheptulose 1-Phosphotransferase | Sedoheptulose + ATP <-> Sedoheptulose 1-phosphate + ADP + H+ | cytoplasm | 2.7.1.3 | WP_033604802.1 | -
Phosphopentomutase | alpha-D-Ribose 1-phosphate <-> alpha-D-Ribose 5-phosphate | cytoplasm | 5.4.2.-, 5.4.2.2, 5.4.2.7 | WP_001172212.1 or AYS59_RS06105 | -
Phosphoribosylpyrophosphate Synthetase | ATP + alpha-D-Ribose 5-phosphate <-> AMP + H+ + 5-Phospho-alpha-D-ribose 1-diphosphate | cytoplasm | 2.7.6.1 | WP_001880316.1 or AYS59_RS03895 | -
2-Deoxy-D-Ribose 1-Phosphate 1, 5-Phosphomutase Ec:5.4.2.7 | 2-Deoxy-D-ribose 1-phosphate <-> 2-deoxy-D-ribose 5-phosphate(2-) | cytoplasm | 5.4.2.7 | WP_001172212.1 or AYS59_RS06105 | -

Subsystem: Pentose phosphate pathway